Exchange/demand reaction in Helicobacter pylori R037c
Subsystem of AGORA2 Helicobacter pylori R037c, a genome-scale metabolic model of Helicobacter pylori R037c, version 2.01. It holds 126 reactions and 105 genes.
Reactions are grouped by the subsystem they have in other AGORA2 strains.

- ATP + H2O => ADP + H+ + phosphate in the cytoplasm. Demand for ATP, Cytosolic, no gene assigned.
- => DNA replication in the cytoplasm. DNA replication, encoded by OUK_RS08420 and unknown gene and (OUK_RS03475 or WP_000601533.1) and (OUK_RS05990 or WP_001181996.1) and unknown gene and OUK_RS03000 and unknown gene and OUK_RS06405 and (WP_000681489.1 or OUK_RS05660 or OUK_RS03985 or WP_000277559.1) and unknown gene and OUK_RS02635 and OUK_RS06900 and (OUK_RS09365 or WP_000482425.1) and unknown genes and (WP_001153772.1 or OUK_RS06815) and unknown genes and OUK_RS05985 and unknown genes.
- => Protein biosynthesis in the cytoplasm. Protein biosynthesis, encoded by OUK_RS06040 and OUK_RS0102315 and OUK_RS08345 and OUK_RS09360 and (WP_001223475.1 or OUK_RS08815) and OUK_RS09670 and OUK_RS09665 and OUK_RS04870 and OUK_RS04295 and OUK_RS09635 and OUK_RS09690 and OUK_RS09730 and unknown gene and OUK_RS09720 and OUK_RS04975 and OUK_RS09100 and OUK_RS08265 and OUK_RS04020 and OUK_RS09405 and OUK_RS06415 and OUK_RS09740 and OUK_RS09705 and OUK_RS08880 and OUK_RS09610 and OUK_RS08340 and OUK_RS03215 and OUK_RS08150 and OUK_RS09105 and OUK_RS09675 and OUK_RS09715 and OUK_RS09695 and OUK_RS03820 and OUK_RS05850 and OUK_RS09725 and OUK_RS09630 and OUK_RS06155 and OUK_RS05380 and OUK_RS02430 and OUK_RS04010 and OUK_RS09680 and OUK_RS09685 and OUK_RS09700 and OUK_RS09060 and OUK_RS07470 and OUK_RS08135 and OUK_RS03180 and OUK_RS07190 and OUK_RS09735 and OUK_RS02565 and OUK_RS09625 and (OUK_RS06960 or WP_000561649.1) and OUK_RS07720 and OUK_RS03815 and OUK_RS09135 and OUK_RS08850 and OUK_RS09110 and OUK_RS08870 and OUK_RS09710 and OUK_RS03780 and OUK_RS09660 and OUK_RS06630 and OUK_RS09345 and unknown genes and OUK_RS06105 and OUK_RS09745 and OUK_RS08090 and OUK_RS09620 and OUK_RS09370 and OUK_RS09085 and OUK_RS05940 and OUK_RS04025 and OUK_RS02885 and OUK_RS04375 and OUK_RS09655 and OUK_RS09090 and OUK_RS04865.
- => RNA transcription in the cytoplasm. RNA transcription, encoded by unknown gene and (WP_001112464.1 or OUK_RS02570) and OUK_RS09095 and unknown genes and OUK_RS02715 and OUK_RS08855 and unknown gene and OUK_RS06535 and (OUK_RS06650 or WP_000792216.1) and OUK_RS09615 and OUK_RS09095 and (WP_000725817.1 or OUK_RS03840).
Boundary reactions, cytoplasm, leaves the system: 4-Hydroxy-benzyl alcohol; 5-deoxyribose; 5-Methylthio-D-ribose; S-Adenosyl-4-methylthio-2-oxobutanoate; Sodium; Biotin; 5-Deoxyadenosine; L-homocysteine.
Boundary reactions, cytoplasm, both ways: 4,5-dihydroxy-2,3-pentanedione; Produced biomass; Sulfur.
Boundary reactions, extracellular, both ways: 7-Aminoclonazepam; chenodeoxycholate; Acetoacetate; Adenine; Adenosylcobalamin; 2-Oxoglutarate; L-alanine; L-alanyl-L-aspartate; L-alanyl-L-glutamine; L-alanyl-L-glutamate; L-alanylglycine; L-alanyl-L-histidine; L-alanyl-L-leucine; L-alanyl-L-threonine; 7-Amino Nitrozepam; L-arginine; L-asparagine; L-aspartate; Biotin; Butyrate; benzoate; Benzamide; calcium(2+); Cadmium; L-cysteinylglycine; Chloramphenicol; Cholate; Chloride; Carbon dioxide; Co2+; Cu2+; L-cysteine; Clonazepam; deoxycholic acid; laurate; glycochenodeoxycholate; Fe2+; Fe3+; Folate; Fumarate; D-Galactose; glycocholate; D-glucose; D-gluconate; L-glutamine; L-glutamate; Glycine; Glycyl-L-asparagine; Glycyl-L-aspartate; glycine betaine; Gly-Cys; Glycyl-L-glutamine; Glycyl-L-glutamate; Glycylleucine; Glycyl-L-methionine; Glycylphenylalanine; Glycylproline; Glycyl-L-tyrosine; proton; Water; Hydrogen sulfide; Hg2+; L-histidine; Hypoxanthine; L-isoleucine; potassium; L-lactate; L-leucine; L-malate; D-Methionine; L-methionine; L-methionyl-L-alanine; L-methionine-R-sulfoxide; L-Methionine Sulfoxide; magnesium; Mn2+; Menaquinone 8; Sodium; Nicotinamide; Nitrosochloramphenicol; Ammonium; nickel; Nitrite; Nitrazepam, Benzalin, Neozepam; O2; Lead; L-phenylalanine; Protoheme; hydrogenphosphate; Pimelate; (R)-Pantothenate; Diphosphate; L-proline; Putrescine; Pyridoxine; Pyruvate; Riboflavin; L-serine; sulfate; Spermidine; Succinate; Taurine; taurocholate; taurochenodeoxycholate; Taurodeoxycholic acid; Thiamin; Thymidine; tetradecanoate (n-C14:0); Urea; L-valine; Zinc.